model_Tgondii_sampler (BioSystemsUM/merlinv4_paper): Butanoate metabolism
Organism: Toxoplasma gondii ME49
7 reactions and 10 genes.

1. Glutaconyl-1-CoA <=> Crotonoyl-CoA + CO2 (R03028__in), EC 1.3.8.6, 7.2.4.5
   Glutaconyl-1-CoA <-> Crotonoyl-CoA + CO2  (inside)
   Genes: TGME49_231900
   KEGG R03028

2. (S)-3-Hydroxybutanoyl-CoA <=> Crotonoyl-CoA + H2O (R03026__in), EC 4.2.1.17
   (S)-3-Hydroxybutanoyl-CoA <-> H2O + Crotonoyl-CoA  (inside)
   Genes: TGME49_317705 or TGME49_242390
   KEGG R03026

3. Butanoyl-CoA + FAD <=> FADH2 + Crotonoyl-CoA (R01175__in), EC 1.3.8.1, 1.3.8.7, 1.3.3.6
   Butanoyl-CoA + FAD <-> Crotonoyl-CoA + FADH2  (inside)
   Genes: TGME49_315480 or TGME49_247500
   KEGG R01175

4. (S)-3-Hydroxybutanoyl-CoA + NADP+ <=> Acetoacetyl-CoA + NADPH + H+ (R01976__in), EC 1.1.1.157
   NADP+ + (S)-3-Hydroxybutanoyl-CoA <-> H+ + Acetoacetyl-CoA + NADPH  (inside)
   Genes: TGME49_232090
   KEGG R01976

5. ATP + Acetoacetate + CoA <=> AMP + Diphosphate + Acetoacetyl-CoA (R01357__in), EC 6.2.1.16
   Acetoacetate + ATP + CoA <-> Diphosphate + AMP + Acetoacetyl-CoA  (inside)
   Genes: TGME49_219230
   KEGG R01357

6. 2 Acetyl-CoA <=> CoA + Acetoacetyl-CoA (R00238__in), EC 2.3.1.9, 2.3.1.16
   2 Acetyl-CoA <-> Acetoacetyl-CoA + CoA  (inside)
   Genes: TGME49_273740 or TGME49_301120
   KEGG R00238

7. (S)-3-Hydroxy-3-methylglutaryl-CoA <=> Acetyl-CoA + Acetoacetate (R01360__in), EC 4.1.3.4
   (S)-3-Hydroxy-3-methylglutaryl-CoA <-> Acetoacetate + Acetyl-CoA  (inside)
   Genes: TGME49_204460
   KEGG R01360

Genes: TGME49_219230, TGME49_231900, TGME49_232090, TGME49_317705, TGME49_242390, TGME49_273740, TGME49_301120, TGME49_315480, TGME49_247500, TGME49_204460